One subsystem of 2014_05_05_model (marichards/methanococcus), a genome-scale metabolic model of Methanococcus maripaludis S2: 41 reactions and 30 genes.
The model file names no subsystems; reactions are grouped by the subsystem or pathway that their identifiers have in BiGG, VMH, KEGG or MetaCyc, so a group may be only a fragment of its pathway.

reaction | equation | compartment | EC | gene rule | PMID
precorrin-6Y:NADP+ oxidoreductase | NADP + Precorrin_6B ⇌ H + Precorrin_6A + NADPH | cytosol | 1.3.1.54 | fig|267377.1.peg.599 | -
S-Adenosyl-L-methionine:uroporphyrin-III C-methyltransferase | 2 H + Siroheme ⇌ Sirohydrochlorin + Fe2 | cytosol | 4.99.1.4 | fig|267377.1.peg.89 | -
Protoporphyrin ferro-lyase | Fe2 + Protoporphyrin → 2 H + Heme | cytosol | 4.99.1.1 | unknown gene | -
Fe(II):oxygen oxidoreductase | 4 H + 4 Fe2 + O2 → 2 H2O + 4 fe3 | cytosol | 1.16.3.1 | unknown gene | -
sirohydrochlorin cobalt-lyase | 2 H + Sirohydrochlorin + Co2 ⇌ Cobalt-precorrin_2 | cytosol | 4.99.1.3 | fig|267377.1.peg.164 | -
S-Adenosyl-L-methionine:uroporphyrin-III C-methyltransferase | NAD + Precorrin_2 ⇌ H + NADH + Sirohydrochlorin | cytosol | 1.3.1.76 | fig|267377.1.peg.966 or fig|267377.1.peg.89 | -
Nicotinate-nucleotide:dimethylbenzimidazole | Dimethylbenzimidazole + Nicotinate_ribonucleotide ⇌ H + Niacin + alpha-Ribazole_5'-phosphate | cytosol | 2.4.2.21 | fig|267377.1.peg.338 | -
alpha-ribazole 5-phosphate phosphatase | H2O + alpha-Ribazole_5'-phosphate → H + Phosphate + alpha-Ribazole | cytosol | 3.1.3.73 | unknown gene | -
Adenosylcobalamin 5'-phosphate synthase | Adenosylcobinamide-GDP + alpha-Ribazole → GMP + Calomide | cytosol | 2.7.8.26 | fig|267377.1.peg.938 | -
5-Aminolevulinate hydro-lyase(adding 5-aminolevulinate and | 2 5-Aminolevulinate → H + 2 H2O + Porphobilinogen | cytosol | 4.2.1.24 | fig|267377.1.peg.1258 | -
Porphobilinogen ammonia-lyase (polymerizing) | H2O + 4 Porphobilinogen → 4 NH3 + Hydroxymethylbilane | cytosol | 2.5.1.61, 4.3.1.8 | fig|267377.1.peg.872 | -
Hydroxymethylbilane hydro-lyase(cyclizing) | Hydroxymethylbilane ⇌ H2O + UroporphyrinogenIII | cytosol | 4.2.1.75 | fig|267377.1.peg.394 | -
S-Adenosyl-L-methionine:uroporphyrin-III C-methyltransferase | 2 S-Adenosyl-L-methionine + UroporphyrinogenIII ⇌ 2 H + 2 S-Adenosyl-homocysteine + Precorrin_2 | cytosol | 2.1.1.107 | fig|267377.1.peg.966 | -
S-Adenosyl-L-methionine:precorrin-4 C20-methyltransferase | H + Precorrin_2 + S-Adenosyl-L-methionine ⇌ S-Adenosyl-homocysteine + Precorrin_3A | cytosol | 2.1.1.130 | fig|267377.1.peg.319 | -
rxn07589 | S-Adenosyl-L-methionine + Cobalt-precorrin_7 ⇌ CO2 + S-Adenosyl-homocysteine + Cobalt-precorrin_8 | cytosol | 2.1.1.196 | fig|267377.1.peg.1221 | -
precorrin-8X methylmutase | Cobalt-precorrin_8 ⇌ Cobyrinate | cytosol | 5.4.1.2, 5.4.99.60 | fig|267377.1.peg.330 | -
rxn06979 | 2 H2O + 2 ATP + 2 L-Glutamine + Cobyrinate ⇌ 2 H + 2 Phosphate + 2 ADP + 2 L-Glutamate + CobIIyrinate_diamide | cytosol | 6.3.5.11 | fig|267377.1.peg.1478 or fig|267377.1.peg.1477 or fig|267377.1.peg.28 | -
L-Glutamate:tRNA(Glu) ligase (AMP-forming) | H + ATP + L-Glutamate + tRNA-Glu → PPi + AMP + L-Glutamyl-tRNA-Glu | cytosol | 6.1.1.17, 6.1.1.24 | fig|267377.1.peg.1011 | -
L-glutamate-semialdehyde: NADP+ | H + NADPH + L-Glutamyl-tRNA-Glu ⇌ NADP + L-Glutamate1-semialdehyde + tRNA-Glu | cytosol | 1.2.1.70 | fig|267377.1.peg.88 | -
(S)-4-Amino-5-oxopentanoate 4,5-aminomutase | 5-Aminolevulinate ⇌ L-Glutamate1-semialdehyde | cytosol | 5.4.3.8 | fig|267377.1.peg.224 | -
adenosylcobyric acid synthase (glutamine-hydrolysing) | 4 H + 4 Phosphate + 4 ADP + 4 L-Glutamate + Adenosylcobyric_acid → 4 H2O + 4 ATP + 4 L-Glutamine + Adenosyl_cobyrinate_diamide | cytosol | 6.3.5.10 | fig|267377.1.peg.1215 | -
ATP:cob(I)yrinic acid-a,c-diamide Cobeta-adenosyltransferase | Triphosphate + Adenosyl_cobyrinate_diamide → ATP + CobIyrinate_diamide | cytosol | 2.5.1.17 | unknown gene | -
cob(II)yrinic acid-a,c-diamide:FMN oxidoreductase | 2 H + FMN + 2 CobIyrinate_diamide → 2 CobIIyrinate_diamide + FMNH2 | cytosol | 1.16.8.1 | fig|267377.1.peg.115 | -
rxn07587 | Cobalt-precorrin_5B + S-Adenosyl-L-methionine ⇌ H + S-Adenosyl-homocysteine + Cobalt-precorrin_6 | cytosol | 2.1.1.195 | fig|267377.1.peg.1203 | -
precorrin-6A reductase | H + NADPH + Cobalt-precorrin_6 ⇌ NADP + Cobalt-precorrin_6B | cytosol | 1.3.1.54 | fig|267377.1.peg.599 | -
rxn07588 | S-Adenosyl-L-methionine + Cobalt-precorrin_6B ⇌ H + S-Adenosyl-homocysteine + Cobalt-precorrin_7 | cytosol | 2.1.1.-, 2.1.1.132 | fig|267377.1.peg.1227 | -
S-Adenosyl-L-methionine:1-precorrin-6Y C5,15-methyltransferase | Precorrin_6B + 2 S-Adenosyl-L-methionine ⇌ 2 H + CO2 + 2 S-Adenosyl-homocysteine + Precorrin_8 | cytosol | 2.1.1.132 | fig|267377.1.peg.1227 or fig|267377.1.peg.1221 | -
Precorrin 8X 11,12-methylmutase | H + Precorrin_8 ⇌ Hydrogenobyrinate | cytosol | 5.4.1.2, 5.4.99.61 | fig|267377.1.peg.330 | -
S-adenosyl-L-methionine:precorrin-4 C11 methyltransferase | S-Adenosyl-L-methionine + Precorrin_4 ⇌ H + S-Adenosyl-homocysteine + Precorrin_5 | cytosol | 2.1.1.133 | fig|267377.1.peg.1662 | -
cobalt-precorrin-4 methyltransferase | S-Adenosyl-L-methionine + Cobalt-precorrin_4 ⇌ Cobalt-precorrin_5 + S-Adenosyl-homocysteine | cytosol | 2.1.1.133 | fig|267377.1.peg.1662 | -
rxn07586 | H2O + Cobalt-precorrin_5 ⇌ H + Cobalt-precorrin_5B + Acetaldehyde | cytosol | 3.7.1.12 | fig|267377.1.peg.1591 | -
S-Adenosyl-L-methionine:precorrin-3B C17-methyltransferase | S-Adenosyl-L-methionine + Precorrin_3B ⇌ 2 H + S-Adenosyl-homocysteine + Precorrin_4 | cytosol | 2.1.1.131 | fig|267377.1.peg.953 | -
precorrin-3B C17-methyltransferase | S-Adenosyl-L-methionine + Cobalt-precorrin_3 ⇌ H + S-Adenosyl-homocysteine + Cobalt-precorrin_4 | cytosol | 2.1.1.131 | fig|267377.1.peg.953 | -
Uroporphyrinogen-III carboxy-lyase | 4 H + UroporphyrinogenIII → 4 CO2 + CoproporphyrinogenIII | cytosol | 4.1.1.37 | fig|267377.1.peg.830 and fig|267377.1.peg.1150 | -
Coproporphyrinogen:oxygen oxidoreductase(decarboxylating) | 2 H + O2 + CoproporphyrinogenIII → 2 CO2 + 2 H2O + ProtoporphyrinogenIX | cytosol | 1.3.3.3 | unknown gene | -
Protoporphyrinogen-IX:oxygen oxidoreductase | 3 O2 + 2 ProtoporphyrinogenIX → 6 H2O + 2 Protoporphyrin | cytosol | 1.3.3.4 | fig|267377.1.peg.768 | -
L-threonine-O-3-phosphate carboxy-lyase | H + L-Threonine_phosphate → CO2 + R-1-Aminopropan-2-yl_phosphate | cytosol | 4.1.1.81 | fig|267377.1.peg.231 | -
ATP:cobinamide Cobeta-adenosyltransferase | ATP + Cobinamide → Triphosphate + Adenosyl_cobinamide | cytosol | 2.5.1.17 | unknown gene | -
Adenosyl cobinamide kinase | ATP + Adenosyl_cobinamide → H + ADP + Adenosyl_cobinamide_phosphate | cytosol | 2.7.1.156 | unknown gene | -
Adenosyl cobinamide phosphate guanyltransferase | H + GTP + Adenosyl_cobinamide_phosphate → PPi + Adenosylcobinamide-GDP | cytosol | 2.7.7.62 | unknown gene | -
adenosylcobyric acid:(R)-1-aminopropan-2-ol ligase (ADP-forming) | H + Phosphate + ADP + Adenosyl_cobinamide → ATP + Adenosylcobyric_acid + 1-Aminopropan-2-ol | cytosol | 6.3.1.10 | fig|267377.1.peg.951 | -

Genes: fig|267377.1.peg.599, fig|267377.1.peg.1591, fig|267377.1.peg.89, fig|267377.1.peg.319, fig|267377.1.peg.1221, fig|267377.1.peg.338, fig|267377.1.peg.330, fig|267377.1.peg.164, fig|267377.1.peg.1203, fig|267377.1.peg.1258, fig|267377.1.peg.1227, fig|267377.1.peg.1662, fig|267377.1.peg.966, fig|267377.1.peg.224, fig|267377.1.peg.231, fig|267377.1.peg.1478, fig|267377.1.peg.1477, fig|267377.1.peg.28, fig|267377.1.peg.872, fig|267377.1.peg.88, fig|267377.1.peg.1011, fig|267377.1.peg.953, fig|267377.1.peg.394, fig|267377.1.peg.830, fig|267377.1.peg.1150, fig|267377.1.peg.951, fig|267377.1.peg.115, fig|267377.1.peg.768, fig|267377.1.peg.1215, fig|267377.1.peg.938

Subsystem: Porphyrin and chlorophyll metabolism